AGORA2 Acinetobacter nosocomialis NIPH 2119: Glycine, serine, alanine, and threonine metabolism
Organism: Acinetobacter nosocomialis NIPH 2119
22 reactions and 25 genes.

1. Aminoacetone:Oxygen Oxidoreductase (Deaminating) (Flavin-Containing) (AACTOOR), EC 1.4.3.21, 1.4.3.4, 1.4.3.6
   ammonioacetone + H2O + O2 -> Hydrogen peroxide + methylglyoxal + Ammonium  (cytosol)
   Genes: F984_RS08670

2. aspartate kinase, irreversible (ASPKi)
   L-aspartate + ATP -> 4-Phospho-L-aspartate + ADP  (cytosol)
   Genes: F984_RS12680

3. aspartate-semialdehyde dehydrogenase (ASAD), EC 1.2.1.11
   L-Aspartate 4-semialdehyde + NADP+ + phosphate <-> 4-Phospho-L-aspartate + H+ + NADPH  (cytosol)
   Genes: F984_RS16160

4. choline dehydrogenase (CHOLD), EC 1.1.1.-, 1.1.1.1
   Choline + NAD+ -> betaine aldehyde + H+ + NADH  (cytosol)
   Genes: F984_RS13770

5. betaine-aldehyde dehydrogenase (BETALDHx), EC 1.2.1.8
   betaine aldehyde + H2O + NAD+ -> glycine betaine + 2 H+ + NADH  (cytosol)
   Genes: F984_RS13765

6. betaine-aldehyde dehydrogenase (BETALDHy), EC 1.2.1.8
   betaine aldehyde + H2O + NADP+ -> glycine betaine + 2 H+ + NADPH  (cytosol)
   Genes: F984_RS13765

7. pro-D[c]:oxygen oxidoreductase (deaminating) (D_PROHOX), EC 1.4.3.3
   O2 + D-proline -> 1-pyrroline-2-carboxylate + Hydrogen peroxide + H+  (cytosol)
   Genes: F984_RS11585

8. glycerate dehydrogenase (GLYD), EC 1.1.1.29
   H+ + 3-hydroxypyruvate + NADH <-> D-glycerate + NAD+  (cytosol)
   Genes: F984_RS06155

9. Glycerate dehydrogenase (NADP) (GLYDy), EC 1.1.1.79, 1.1.1.81
   H+ + 3-hydroxypyruvate + NADPH <-> D-glycerate + NADP+  (cytosol)
   Genes: F984_RS06155

10. homoserine dehydrogenase (NADH) (HSDx), EC 1.1.1.3
   L-homoserine + NAD+ <-> L-Aspartate 4-semialdehyde + H+ + NADH  (cytosol)
   Genes: F984_RS17105 or F984_RS09565

11. homoserine dehydrogenase (NADPH) (HSDy), EC 1.1.1.3
   L-homoserine + NADP+ <-> L-Aspartate 4-semialdehyde + H+ + NADPH  (cytosol)
   Genes: F984_RS09565 or F984_RS17105

12. homoserine kinase (HSK), EC 2.7.1.39
   ATP + L-homoserine -> ADP + H+ + O-phosphonato-L-homoserine(2-)  (cytosol)
   Genes: F984_RS21735 or F984_RS19530

13. Threonine Synthase (THRS), EC 4.2.3.1
   H2O + O-phosphonato-L-homoserine(2-) -> phosphate + L-threonine  (cytosol)
   Genes: F984_RS17110

14. L-Threonine Deaminase (THRD_L), EC 4.3.1.19
   L-threonine -> 2-Oxobutanoate + Ammonium  (cytosol)
   Genes: F984_RS21645 or F984_RS08380

15. 3-Phospho-D-glycerateNAD+ 2-oxidoreductase (PGCDr), EC 1.1.1.95
   3-Phospho-D-glycerate + NAD+ <-> 3-phosphonatooxypyruvate(3-) + H+ + NADH  (cytosol)
   Genes: F984_RS19995

16. Phosphoserine Transaminase (PSERT), EC 2.6.1.52
   3-phosphonatooxypyruvate(3-) + L-glutamate -> 2-Oxoglutarate + O-Phospho-L-serine  (cytosol)
   Genes: F984_RS04620

17. Phosphoserine Phosphatase (L-Serine) (PSP_L), EC 3.1.3.3
   H2O + O-Phospho-L-serine -> phosphate + L-serine  (cytosol)
   Genes: F984_RS21735 or F984_RS20565 or F984_RS05050 or F984_RS16250 or F984_RS18835

18. Glycine Hydroxymethyltransferase, Reversible (GHMT2r), EC 2.1.2.1
   L-serine + 5,6,7,8-Tetrahydrofolate <-> Glycine + H2O + 5,10-Methylenetetrahydrofolate  (cytosol)
   Genes: F984_RS05860

19. glycine-cleavage complex (GCCa), EC 1.4.4.2
   Glycine + H+ + Lipoylprotein -> S-Aminomethyldihydrolipoylprotein + CO2  (cytosol)
   Genes: F984_RS04165

20. glycine cleavage complex (GCCb), EC 2.1.2.10
   S-Aminomethyldihydrolipoylprotein + 5,6,7,8-Tetrahydrofolate -> Dihydrolipolprotein + 5,10-Methylenetetrahydrofolate + Ammonium  (cytosol)
   Genes: unknown gene and F984_RS10430

21. glycine-cleavage complex (GCCc), EC 1.8.1.4
   Dihydrolipolprotein + NAD+ -> H+ + Lipoylprotein + NADH  (cytosol)
   Genes: F984_RS20915 or (F984_RS10430 and F984_RS04165) or (unknown gene and F984_RS10430 and unknown gene)

22. d_Serine deaminase (SERD_D), EC 4.3.1.18
   D-serine -> Ammonium + Pyruvate  (cytosol)
   Genes: F984_RS13535

Genes: F984_RS08670, F984_RS16160, F984_RS12680, F984_RS13765, F984_RS13770, F984_RS11585, F984_RS04165, F984_RS10430, F984_RS20915, F984_RS05860, F984_RS06155, F984_RS17105, F984_RS09565, F984_RS21735, F984_RS19530, F984_RS19995, F984_RS04620, F984_RS20565, F984_RS05050, F984_RS16250, F984_RS18835, F984_RS13535, F984_RS21645, F984_RS08380, F984_RS17110